AGORA2 Streptococcus pneumoniae TCH8431 19A: genome-scale metabolic model of Streptococcus pneumoniae TCH8431 19A (version 2.01)
AGORA2 reconstructs the metabolism of human-associated microbes: drafts from KBase/ModelSEED refined with the DEMETER pipeline (Heinken et al. 2023, PMID 36658342).

The model has 1106 reactions, 940 metabolites and 632 genes. Metabolites by compartment: cytosol 798, extracellular space 142.

Subsystems (reactions, genes):
- Exchange/demand reaction: 155, 109
- Transport, extracellular: 145, 114
- Glycerophospholipid metabolism: 123, 16
- Fatty acid synthesis: 92, 3
- Nucleotide interconversion: 53, 25
- Cell wall biosynthesis: 46, 19
- Glycolysis/gluconeogenesis: 30, 29
- Folate metabolism: 23, 17
- Valine, leucine, and isoleucine metabolism: 22, 12
- Pyrimidine synthesis: 22, 15
- Ubiquinone and other terpenoid-quinone biosynthesis: 21, 0
- Methionine and cysteine metabolism: 20, 21
- Starch and sucrose metabolism: 19, 7
- Peptide metabolism: 18, 2
- Pentose phosphate pathway: 18, 19
- Arginine and proline metabolism: 15, 10
- Pyruvate metabolism: 15, 18
- Aminosugar metabolism: 15, 20
- CoA synthesis: 12, 8
- Vitamin B12 metabolism: 11, 1
- Purine synthesis: 11, 9
- Vitamin B2 metabolism: 11, 9
- Glycine, serine, alanine, and threonine metabolism: 11, 8
- Phenylalanine metabolism: 11, 12
- NAD metabolism: 11, 9
- Galactose metabolism: 10, 14
- Alanine and aspartate metabolism: 9, 10
- Terpenoid backbone biosynthesis: 9, 1
- Thiamine metabolism: 9, 12
- Lysine metabolism: 8, 7
- Tryptophan metabolism: 8, 11
- Plant polysaccharide degradation: 8, 1
- Purine catabolism: 7, 6
- Heme synthesis: 7, 2
- Pyrimidine catabolism: 7, 7
- Fructose and mannose metabolism: 7, 7
- Pentose and glucuronate interconversions: 6, 4
- Glutamate metabolism: 6, 5
- Glutathione metabolism: 5, 3
- Drug metabolism: 5, 3
- Squalene and cholesterol synthesis: 5, 5
- Vitamin B6 metabolism: 4, 5
- Butanoate metabolism: 4, 6
- Nucleotide salvage pathway: 4, 4
- Reactions with no subsystem: 4, 5
- Tetrahydrobiopterin metabolism: 3, 2
- Cholesterol metabolism: 3, 2
- Urea cycle: 3, 2
- Hyaluronan metabolism: 3, 0
- Inositol phosphate metabolism: 3, 1
- Propanoate metabolism: 3, 4
- Tyrosine metabolism: 3, 4
- Fatty acid oxidation: 2, 3
- Nucleotide sugar metabolism: 2, 2
- Lipopolysaccharide biosynthesis: 2, 2
- tRNA Charging: 2, 1
- ROS detoxification: 2, 2
- Benzoate degradation: 1, 1
- Ascorbate and aldarate metabolism: 1, 1
- Beta-alanine metabolism: 1, 0
- Biotin metabolism: 1, 3
- Citric acid cycle: 1, 0
- Miscellaneous: 1, 1
- Biosynthesis of siderophore group nonribosomal peptides: 1, 1
- Glyoxylate and dicarboxylate metabolism: 1, 1
- Oxidative phosphorylation: 1, 1
- Lipoate metabolism: 1, 1
- Others: 1, 2
- Sulfur metabolism: 1, 2
- Unassigned: 1, 3